# Teichoic acid biosynthesis - Gordonia sp. PS3
KEGG pathway gop00552
Organism: Gordonia sp. PS3 (Prokaryotes > Bacteria > Actinomycetota > Gordonia)
The steps and any description are KEGG's general ones. This genome's genes are matched to them by orthology.
Only part of this genome's gene assignments is listed here.
Class: Metabolism > Glycan biosynthesis and metabolism

Reactions
  di-trans,poly-cis-Undecaprenyl diphosphate => di-trans,poly-cis-Undecaprenyl phosphate. di-trans,poly-cis-Undecaprenyl diphosphate + H2O <=> di-trans,poly-cis-Undecaprenyl phosphate + Orthophosphate (R05627, EC 3.6.1.27). Catalysed by undecaprenyl-diphosphatase: ACE11G_08855.
  UDP-N-acetyl-D-glucosamine + di-trans,poly-cis-Undecaprenyl phosphate => N-Acetyl-alpha-D-glucosaminyl-diphospho-ditrans,octacis-undecaprenol. UDP-N-acetyl-D-glucosamine + di-trans,poly-cis-Undecaprenyl phosphate <=> N-Acetyl-alpha-D-glucosaminyl-diphospho-ditrans,octacis-undecaprenol + UMP (R12859, EC 2.7.8.33). Catalysed by UDP-GlcNAc:undecaprenyl-phosphate/decaprenyl-phosphate GlcNAc-1-phosphate transferase: ACE11G_11680.
